# Nitrogen cycle - Bdellovibrio bacteriovorus W
KEGG pathway bbw01310
Organism: Bdellovibrio bacteriovorus W (Prokaryotes > Bacteria > Bdellovibrionota > Bdellovibrio)
Projected from a reference pathway through KEGG orthologs, so not all of it need apply to this organism.
Class: Pathway map

## Reactions
- Nitrite => Nitric oxide. Nitric oxide + H2O + Ferricytochrome c <=> Nitrite + Ferrocytochrome c + H+ (R00783, EC 1.7.2.1). Catalysed by nitrite reductase (NO-forming): BDW_09585.
- Nitrite => Nitric oxide. Nitric oxide + H2O + Oxidized azurin <=> Nitrite + Reduced azurin + H+ (R00785, EC 1.7.2.1). Catalysed by nitrite reductase (NO-forming): BDW_09585.
